AGORA2 Escherichia coli O145 H28 str 4865 96: Reactions with no subsystem
Organism: Escherichia coli O145 H28 str 4865 96
32 reactions and 11 genes.

1. ATP synthase (four protons for one ATP), periplasmatic (ATPS4pp)
   ADP [cytosol] + 4 proton [periplasm] + hydrogenphosphate [cytosol] → ATP [cytosol] + Water [cytosol] + 3 proton [cytosol]

2. cytochrome oxidase bd (ubiquinol-8: 2 protons), periplasmatic (CYTBDpp)
   2 proton [cytosol] + 0.5 O2 [cytosol] + Ubiquinol-8 [cytosol] → Water [cytosol] + 2 proton [periplasm] + Ubiquinone-8 [cytosol]

3. formate dehydrogenase (quinone-8: 2 protons), periplasmatic (FDH2pp)
   Formate [cytosol] + 3 proton [cytosol] + Ubiquinone-8 [cytosol] → Carbon dioxide [cytosol] + 2 proton [periplasm] + Ubiquinol-8 [cytosol]

4. frdo (FRDO), EC 1.18.1.2
   Reduced ferredoxin + Nicotinamide adenine dinucleotide phosphate → Oxidized ferredoxin + proton + Nicotinamide adenine dinucleotide phosphate - reduced  (cytosol)
   Genes: DC23_RS12890

5. hydrogen:ferredoxin oxidoreductase (HYD4), EC 1.12.7.2
   Reduced ferredoxin → Oxidized ferredoxin + Hydrogen  (cytosol)

6. hydrogenase (ubiquinone-8: 2 protons), periplasmatic (HYD1pp)
   Hydrogen [cytosol] + 2 proton [cytosol] + Ubiquinone-8 [cytosol] → 2 proton [periplasm] + Ubiquinol-8 [cytosol]

7. Hydrogenase (menaquinone8: 2 protons), periplasmatic (HYD2pp)
   Hydrogen [cytosol] + 2 proton [cytosol] + Menaquinone 8 [cytosol] → 2 proton [periplasm] + Menaquinol 8 [cytosol]

8. Cytochrome oxidase, proton pump (Menaquinol), periplasmatic (CYOmqpp)
   4 proton [cytosol] + Menaquinol 8 [cytosol] + 0.5 O2 [cytosol] → Water [cytosol] + 4 proton [periplasm] + Menaquinone 8 [cytosol]

9. NADH dehydrogenase (menaquinone-8 & 0 protons) (NADH10), EC 1.6.5.3
   proton + Menaquinone 8 + Nicotinamide adenine dinucleotide - reduced → Menaquinol 8 + Nicotinamide adenine dinucleotide  (cytosol)
   Genes: DC23_RS04215

10. cytochrome oxidase bd (menaquinol-8: 2 protons), periplasmatic (CYTBD2pp)
   2 proton [cytosol] + Menaquinol 8 [cytosol] + 0.5 O2 [cytosol] → Water [cytosol] + 2 proton [periplasm] + Menaquinone 8 [cytosol]

11. bio1
   0.0079397 10-Formyltetrahydrofolate + 0.0079397 2-Demethylmenaquinone 8 + 0.0079397 5-Methyltetrahydrofolate + 0.0079397 acyl carrier protein + 0.0018061 Peptidoglycan polymer (n subunits) + 0.0079397 Adenosylcobalamin + 0.26756 L-alanine + 0.0079397 S-Adenosyl-L-methionine + 0.1934 L-arginine + 0.14833 L-asparagine + 0.14833 L-aspartate + 41.2914 ATP + 0.0079397 calcium(2+) + 0.0079397 Chloride + 0.0085871 cardiolipin (tetraoctadecanoyl, n-C18:0) + 0.0085871 cardiolipin (14-methyl-hexadecanoyl, anteiso-C17) + 0.0085871 cardiolipin (15-methyl-hexadecanoyl, iso-C17) + 0.0079397 Coenzyme A + 0.0079397 Co2+ + 0.025039 core oligosaccharide lipid A + 0.026124 CTP + 0.0079397 Cu2+ + 0.056954 L-cysteine + 0.013302 dATP + 0.013571 dCTP + 0.013571 dGTP + DNA replication + 0.013302 dTTP + 0.0079397 Flavin adenine dinucleotide oxidized + 0.0079397 Fe2+ + 0.0079397 Fe3+ + 0.261 L-glutamine + 0.261 L-glutamate + 0.40933 Glycine + 0.0079397 Reduced glutathione + 0.042403 GTP + 41.257 proton + 0.081948 L-histidine + 0.27043 L-isoleucine + 0.0079397 potassium + 0.02504 KDO(2)-lipid IV(A) with laurate + 0.34746 L-leucine + 0.3237 L-lysine + 0.1135 L-methionine + 0.0079397 magnesium + 0.0079397 Mn2+ + 0.0079397 Menaquinone 8 + 0.0079397 Nicotinamide adenine dinucleotide + 0.0079397 Nicotinamide adenine dinucleotide phosphate + 0.0085871 phosphatidylethanolamine (dioctadecanoyl, n-C18:0) + 0.0085871 Phosphatidylethanolamine (14-methyl-hexadecanoyl, anteiso-C17) + 0.0085871 Phosphatidylethanolamine (15-methyl-hexadecanoyl, iso-C17) + 0.0085871 Phosphatidylglycerol (dioctadecanoyl, n-C18:0) + 0.0085871 Phosphatidylglycerol (14-methyl-hexadecanoyl, anteiso-C17) + 0.0085871 Phosphatidylglycerol (15-methyl-hexadecanoyl, iso-C17) + 0.17619 L-phenylalanine + 0.0079397 Protoheme + 0.16103 L-proline + Protein biosynthesis + 0.0079397 Putrescine + 0.0079397 Pyridoxal 5-phosphate + 0.0079397 Ubiquinone-8 + 0.0079397 Riboflavin + RNA transcription + 0.21675 L-serine + 0.0079397 Siroheme + 0.0079397 sulfate + 0.0079397 Spermidine + 0.0079397 5,6,7,8-Tetrahydrofolate + 0.0079397 Thiamine diphosphate + 0.18684 L-threonine + 0.054496 L-tryptophan + 0.11104 L-tyrosine + 0.0018061 Undecaprenyl diphosphate + 0.028225 UTP + 0.30772 L-valine + 0.0079397 Zinc → 0.0072242 Peptidoglycan polymer (n-1 subunits) + 41.257 ADP + 0.0079397 apoprotein + Produced biomass + 0.0079397 Cobinamide + 0.0079397 5,6-Dimethylbenzimidazole + 45.354 Water + 41.2491 hydrogenphosphate + 0.18489 Diphosphate  (cytosol)

12. Dimethyl sulfoxide reductase (Menaquinol 8) (DMSOR1), EC 1.8.5.3
   Dimethyl sulfoxide + Menaquinol 8 → Dimethyl sulfide + Water + Menaquinone 8  (cytosol)
   Genes: DC23_RS12010 and DC23_RS12000 and DC23_RS12005

13. Dimethyl sulfoxide reductase (Menaquinol), periplasmatic (DMSORmqpp)
   Dimethyl sulfoxide [periplasm] + Menaquinol 8 [cytosol] → Dimethyl sulfide [periplasm] + Water [periplasm] + Menaquinone 8 [cytosol]

14. Ammonia-forming cytochrome c nitrite reductase, periplasmic (Menaquinol), periplasmatic (NO2rPmqpp)
   2 proton [periplasm] + 3 Menaquinol 8 [cytosol] + Nitrite [periplasm] → 2 Water [periplasm] + 3 Menaquinone 8 [cytosol] + Ammonium [periplasm]

15. Nitrate reductase (Menaquinol-8), periplasmatic (NO3R2pp)
   2 proton [cytosol] + Menaquinol 8 [cytosol] + Nitrate [cytosol] → Water [cytosol] + 2 proton [periplasm] + Menaquinone 8 [cytosol] + Nitrite [cytosol]

16. nitrite Reductase (NADH) (NTRIR2x), EC 1.7.1.15
   5 proton + 3 Nicotinamide adenine dinucleotide - reduced + Nitrite → 2 Water + 3 Nicotinamide adenine dinucleotide + Ammonium  (cytosol)
   Genes: 1078035.3.255_50.peg

17. Nitrite reductase (NADP) (NTRIR2y), EC 1.7.1.4
   5 proton + 3 Nicotinamide adenine dinucleotide phosphate - reduced + Nitrite → 2 Water + 3 Nicotinamide adenine dinucleotide phosphate + Ammonium  (cytosol)
   Genes: 1078035.3.255_50.peg

18. Cytochrome c nitrite reductase (NTRIR5), EC 1.7.2.2
   6 Ferricytochrome c + 2 Water + Ammonium ⇌ 6 Ferrocytochrome C + 8 proton + Nitrite  (cytosol)
   Genes: DC23_RS14435

19. Respiratory nitrate reductase, periplasmic (Menaquinol), periplasmatic (NO3rPmqpp)
   Menaquinol 8 [cytosol] + Nitrate [periplasm] → Water [periplasm] + Menaquinone 8 [cytosol] + Nitrite [periplasm]

20. Ammonia-forming cytochrome c nitrite reductase, periplasmic (Ubiquinol), periplasmatic (NO2rPuqpp)
   2 proton [periplasm] + Nitrite [periplasm] + 3 Ubiquinol-8 [cytosol] → 2 Water [periplasm] + Ammonium [periplasm] + 3 Ubiquinone-8 [cytosol]

21. Trimethylamine N-oxide reductase (menaquinol 8) (TMAOR1), EC 1.6.6.9
   proton + Menaquinol 8 + Trimethylamine N-oxide → Water + Menaquinone 8 + trimethylamine  (cytosol)
   Genes: DC23_RS12000 and DC23_RS12010 and DC23_RS12005

22. Trimethylamine N-oxide reductase menaquinol 8 (extracellular) irreversible, periplasmatic (TMAOR1epp)
   proton [periplasm] + Menaquinol 8 [cytosol] + Trimethylamine N-oxide [periplasm] → Water [periplasm] + Menaquinone 8 [cytosol] + trimethylamine [periplasm]

23. Trimethylamine N-oxide reductase demethylmenaquinol 8 (extracellular), periplasmatic (TMAOR2epp)
   2-Demethylmenaquinol 8 [cytosol] + proton [periplasm] + Trimethylamine N-oxide [periplasm] ⇌ 2-Demethylmenaquinone 8 [cytosol] + Water [periplasm] + trimethylamine [periplasm]

24. Hydrogenase (Demethylmenaquinone-8: 2 protons) (HYD3), EC 1.12.99.6
   2-Demethylmenaquinone 8 + Hydrogen → 2-Demethylmenaquinol 8  (cytosol)
   Genes: (DC23_RS22635 or DC23_RS05085) and (DC23_RS05080 or DC23_RS22620)

25. Dimethyl sulfoxide reductase (Demethylmenaquinol 8) (DMSOR2), EC 1.8.5.3
   2-Demethylmenaquinol 8 + Dimethyl sulfoxide → 2-Demethylmenaquinone 8 + Dimethyl sulfide + Water  (cytosol)
   Genes: DC23_RS12010 and DC23_RS12000 and DC23_RS12005

26. NADH dehydrogenase (demethylmenaquinone-8 & 0 protons) (NADH9), EC 1.6.5.3
   2-Demethylmenaquinone 8 + proton + Nicotinamide adenine dinucleotide - reduced → 2-Demethylmenaquinol 8 + Nicotinamide adenine dinucleotide  (cytosol)
   Genes: DC23_RS04215

27. Dimethyl sulfoxide reductase (2-demethylmenaquinone), periplasmatic (DMSORdmqpp)
   2-Demethylmenaquinol 8 [cytosol] + Dimethyl sulfoxide [periplasm] → 2-Demethylmenaquinone 8 [cytosol] + Dimethyl sulfide [periplasm] + Water [periplasm]

28. Trimethylamine N-oxide reductase (demethylmenaquinol 8) (TMAOR2), EC 1.6.6.9
   2-Demethylmenaquinol 8 + proton + Trimethylamine N-oxide → 2-Demethylmenaquinone 8 + Water + trimethylamine  (cytosol)
   Genes: DC23_RS12010 and DC23_RS12000 and DC23_RS12005

29. NADH dehydrogenase (ubiquinone-8 ) (NADH5), EC 1.6.5.3
   proton + Nicotinamide adenine dinucleotide - reduced + Ubiquinone-8 → Nicotinamide adenine dinucleotide + Ubiquinol-8  (cytosol)
   Genes: DC23_RS04215

30. NADH dehydrogenase (ubiquinone-8 & 3.5 protons), periplasmatic (NADH6pp)
   4.5 proton [cytosol] + Nicotinamide adenine dinucleotide - reduced [cytosol] + Ubiquinone-8 [cytosol] → 3.5 proton [periplasm] + Nicotinamide adenine dinucleotide [cytosol] + Ubiquinol-8 [cytosol]

31. Nitrate reductase (Ubiquinol-8), periplasmatic (NO3R1pp)
   2 proton [cytosol] + Nitrate [cytosol] + Ubiquinol-8 [cytosol] → Water [cytosol] + 2 proton [periplasm] + Nitrite [cytosol] + Ubiquinone-8 [cytosol]

32. Respiratory nitrate reductase, periplasmic (Ubiquinol), periplasmatic (NO3rPuqpp)
   Nitrate [periplasm] + Ubiquinol-8 [cytosol] → Water [periplasm] + Nitrite [periplasm] + Ubiquinone-8 [cytosol]

Genes: DC23_RS12010, DC23_RS12000, DC23_RS12005, DC23_RS12890, DC23_RS22635, DC23_RS05085, DC23_RS05080, DC23_RS22620, DC23_RS04215, 1078035.3.255_50.peg, DC23_RS14435